One subsystem of MAG9 (Sahak212/metabolic_models), a genome-scale metabolic model of an organism or community that the file does not name: 11 reactions and 6 genes.

reaction | equation | compartment | EC | gene rule | PMID
L-Glutamine amidohydrolase | H2O + L-Glutamine -> NH3 + L-Glutamate | cytosol | 6.3.5.5, 2.7.2.9 | contig_201_pilon_pilon_524757_527957 and contig_201_pilon_pilon_523621_524664 and contig_201_pilon_pilon_285994_286671 | -
hydrogen-carbonate:L-glutamine amido-ligase (ADP-forming, carbamate-phosphorylating) | H2O + 2 ATP + L-Glutamine + H2CO3 -> Phosphate + 2 H+ + 2 ADP + L-Glutamate + Carbamoylphosphate | cytosol | 6.3.5.5, 2.7.2.9 | contig_201_pilon_pilon_524757_527957 and contig_201_pilon_pilon_523621_524664 | -
Carbamoyl-phosphate:L-aspartate carbamoyltransferase | Carbamoylphosphate + L-Aspartate <-> Phosphate + H+ + N-Carbamoyl-L-aspartate | cytosol | 2.1.3.2 | - | -
(S)-Dihydroorotate amidohydrolase | H2O + S-Dihydroorotate <-> H+ + N-Carbamoyl-L-aspartate | cytosol | 3.5.2.3 | contig_201_pilon_pilon_522292_523560 | -
rxn07456 | NH3 + 2 ATP + H2CO3 -> Phosphate + 2 H+ + 2 ADP + Carbamoylphosphate | cytosol | 6.3.5.5, 2.7.2.9 | contig_201_pilon_pilon_524757_527957 and contig_201_pilon_pilon_523621_524664 | -
(S)-dihydroorotate:quinone oxidoreductase | S-Dihydroorotate + Ubiquinone-8 -> Orotate + Ubiquinol-8 | cytosol | 1.3.98.1, 1.3.3.1 | - | -
Orotidine-5'-phosphate:diphosphate phospho-alpha-D-ribosyl-transferase | PRPP + Orotate -> PPi + H+ + Orotidylic acid | cytosol | 2.4.2.10 | contig_201_pilon_pilon_530415_530981 | -
orotidine-5'-phosphate carboxy-lyase (UMP-forming) | H+ + Orotidylic acid -> CO2 + UMP | cytosol | 4.1.1.23 | contig_201_pilon_pilon_529714_530400 | -
dihydroorotic acid (menaquinone-8) | S-Dihydroorotate + Menaquinone 8 -> Orotate + Menaquinol 8 | cytosol | 1.3.98.1, 1.3.3.1 | - | -
5-fluorouridine monophosphate:diphosphate phospho-alpha-D-ribosyl-transferase | PRPP + 5-FU -> PPi + 5-Fluorouridine monophosphate | cytosol | 2.4.2.10 | contig_201_pilon_pilon_530415_530981 | -
Fumarate dependent DHORD | Fumarate + S-Dihydroorotate -> Succinate + Orotate | cytosol | 1.3.98.1, 1.3.3.1 | - | -

Genes: contig_201_pilon_pilon_524757_527957, contig_201_pilon_pilon_523621_524664, contig_201_pilon_pilon_285994_286671, contig_201_pilon_pilon_529714_530400, contig_201_pilon_pilon_530415_530981, contig_201_pilon_pilon_522292_523560

Subsystem: UMP biosynthesis II